One subsystem of Path2Models BMID000000142191, a genome-scale metabolic model of Neisseria gonorrhoeae TCDC-NG08107: 9 reactions and 6 genes.
The model assigns no subsystems; reactions are grouped by the KEGG pathway of their KEGG reaction, so a group may be only a fragment of its pathway. Arrows are two-way because the pipeline did not curate directions.

reaction | equation | compartment | EC | gene rule | PMID
ATP:FMN adenylyltransferase | H(+) + ATP + flavin mononucleotide ⇌ diphosphate(3-) + FAD | intracellular | 2.7.7.2 | NGTW08_0048 | -
GTP 7,8-8,9-dihydrolase (diphosphate-forming) | 3 H2O + GTP ⇌ 2 H(+) + diphosphate(3-) + formate + 2,5-diamino-4-hydroxy-6-(5-phosphonatoribosylamino)pyrimidine(3-) | intracellular | 3.5.4.25 | NGTW08_0917 or NGTW08_1154 | -
2,5-Diamino-6-hydroxy-4-(5-phosphoribosylamino)-pyrimidine 2-aminohydrolase | H(+) + H2O + 2,5-diamino-4-hydroxy-6-(5-phosphonatoribosylamino)pyrimidine(3-) ⇌ NH4(+) + 5-amino-6-(5-phospho-D-ribosylamino)uracil | intracellular | 3.5.4.26 | NGTW08_0073 | -
5-amino-6-(5-phosphoribitylamino)uracil:NADP+ 1'-oxidoreductase | H(+) + 5-amino-6-(5-phospho-D-ribosylamino)uracil + NADPH ⇌ 5-amino-6-(5-phospho-D-ribitylamino)uracil + NADP(+) | intracellular | 1.1.1.193 | NGTW08_0073 | -
D-ribulose 5-phosphate formate-lyase (L-3,4-dihydroxybutan-2-one 4-phosphate-forming) | H(+) + 1-deoxy-L-glycero-tetrulose 4-phosphate + formate ⇌ D-ribulose 5-phosphate(2-) | intracellular | 4.1.99.12 | NGTW08_0917 | -
ATP:riboflavin 5'-phosphotransferase | H(+) + flavin mononucleotide + ADP ⇌ riboflavin + ATP | intracellular | 2.7.1.26 | NGTW08_0048 | -
6,7-Dimethyl-8-(1-D-ribityl)lumazine:6,7-dimethyl-8-(1-D-ribityl)lumazine 2,3-butanediyltransferase | H(+) + riboflavin + 5-amino-6-(D-ribitylamino)uracil ⇌ H(+) + 2 6,7-dimethyl-8-(1-D-ribityl)lumazine | intracellular | 2.5.1.9 | NGTW08_0858 | -
5-amino-6-(D-ribitylamino)uracil butanedionetransferase | H(+) + 6,7-dimethyl-8-(1-D-ribityl)lumazine + 2 H2O + phosphate ⇌ H(+) + 1-deoxy-L-glycero-tetrulose 4-phosphate + 5-amino-6-(D-ribitylamino)uracil | intracellular | 2.5.1.78, 2.5.1.9 | NGTW08_0295 | -
CTP:riboflavin 5'-phosphotransferase | H(+) + CDP + flavin mononucleotide ⇌ riboflavin + CTP(3-) | intracellular | 2.7.1.161 | NGTW08_0048 | -

Subsystem: Riboflavin metabolism